Organism: Escherichia coli (strain ATCC 8739 / DSM 1576 / Crooks)
Category: Metabolite Pathway / Metabolic
Propagated by homology from SMP0641455

Description
Phospholipids are membrane components in E. coli. The major phospholipids of E. coli are phosphatidylethanolamine, phosphatidylglycerol, and cardiolipin. All phospholipids contain sn-glycerol-3-phosphate esterified with fatty acids at the sn-1 and sn-2 positions. The reaction starts from a glycerone phosphate (dihydroxyacetone phosphate) produced in glycolysis. The glycerone phosphate is transformed into an sn-glycerol 3-phosphate (glycerol 3 phosphate) by NADPH-driven glycerol-3-phosphate dehydrogenase. sn-Glycerol 3-phosphate is transformed to a 1-acyl-sn-glycerol 3-phosphate (lysophosphatidic acid). This can be achieved by an sn-glycerol-3-phosphate acyltransferase that interacts either with a long-chain acyl-CoA or with an acyl-[acp]. The 1-acyl-sn-glycerol 3-phosphate is transformed into a 1,2-diacyl-sn-glycerol 3-phosphate (phosphatidic acid) through a 1-acylglycerol-3-phosphate O-acyltransferase. This compound is then converted into a CPD-diacylglycerol through a CTP phosphatidate cytididyltransferase. CPD-diacylglycerol can be transformed either into an L-1-phosphatidylserine or an L-1-phosphatidylglycerol-phosphate through a phosphatidylserine synthase or a phosphatidylglycerophosphate synthase, respectively. The L-1-phosphatidylserine transforms into L-1-phosphatidylethanolamine through a phosphatidylserine decarboxylase. On the other hand, L-1-phosphatidylglycerol-phosphate gets transformed into an L-1-phosphatidyl-glycerol through a phosphatidylglycerophosphatase. These 2 products combine to produce a cardiolipin and an ethanolamine. The L-1 phosphatidyl-glycerol can also interact with cardiolipin synthase resulting in a glycerol and a cardiolipin.

References
PMID 8041620, PMID 9278503, PMID 16738553, PMID 10074094, PMID 6251087, PMID 6997313, PMID 1557036, PMID 2995358, PMID 2002065, PMID 9205837, PMID 3042771, PMID 7610040, PMID 2846511, PMID 8940025, PMID 9097039, PMID 2846510, PMID 8905232

Pathway: Cardiolipin Biosynthesis CL(16:1(9Z)/15:0cycw5/14:0/16:1(9Z)) (SMP0669232)